One subsystem of KEGG-3 (Salb-GEM), a genome-scale metabolic model of Streptomyces albus J1074: 97 reactions and 84 genes.

1. ATP phosphohydrolase, EC 3.6.1.3, 3.6.1.5, 3.6.1.8, 3.6.1.15
   H2O + ATP → ADP + Orthophosphate  (system)
   Genes: WP_003948144.1 or WP_003951459.1 or WP_003950345.1
   Note: Included by getKEGGModelFromOrganism (using HMMs)

2. ATP diphosphohydrolase (diphosphate-forming);, EC 3.6.1.8, 3.6.1.9
   H2O + ATP → Diphosphate + AMP  (system)
   Genes: WP_003950345.1
   Note: Included by getKEGGModelFromOrganism (using HMMs)

3. ATP diphosphate-lyase (cyclizing; 3',5'-cyclic-AMP-forming), EC 4.6.1.1
   ATP → Diphosphate + 3',5'-Cyclic AMP  (system)
   Genes: WP_015508342.1
   Note: Included by getKEGGModelFromOrganism (using HMMs)

4. ADP:ATP adenylyltransferase, EC 2.7.7.53
   ATP + ADP → Orthophosphate + P1,P4-Bis(5'-adenosyl)tetraphosphate  (system)
   Genes: WP_015508162.1
   Note: Included by getKEGGModelFromOrganism (using HMMs)

5. ATP:AMP phosphotransferase, EC 2.7.4.3
   ATP + AMP ⇌ 2 ADP  (system)
   Genes: WP_003948622.1
   Note: Included by getKEGGModelFromOrganism (using HMMs)

6. AMP phosphoribohydrolase, EC 3.2.2.4
   H2O + AMP → D-Ribose 5-phosphate + Adenine  (system)
   Genes: WP_008408441.1
   Note: Included by getKEGGModelFromOrganism (using HMMs)

7. ATP:D-ribose-5-phosphate diphosphotransferase, EC 2.7.6.1
   ATP + D-Ribose 5-phosphate ⇌ AMP + 5-Phospho-alpha-D-ribose 1-diphosphate  (system)
   Genes: WP_003950293.1
   Note: Included by getKEGGModelFromOrganism (using HMMs)

8. AMP:diphosphate phospho-D-ribosyltransferase, EC 2.4.2.7, 2.4.2.8
   Diphosphate + AMP ⇌ 5-Phospho-alpha-D-ribose 1-diphosphate + Adenine  (system)
   Genes: WP_010636563.1 or WP_008406585.1
   Note: Included by getKEGGModelFromOrganism (using HMMs)

9. 5-phosphoribosylamine:diphosphate phospho-alpha-D-ribosyltransferase (glutamate-amidating), EC 2.4.2.14
   Diphosphate + L-Glutamate + 5-Phosphoribosylamine ⇌ H2O + L-Glutamine + 5-Phospho-alpha-D-ribose 1-diphosphate  (system)
   Genes: WP_008409757.1
   Note: Included by getKEGGModelFromOrganism (using HMMs)

10. Xanthosine-5'-phosphate:L-glutamine amido-ligase (AMP-forming), EC 6.3.5.2
   H2O + ATP + L-Glutamine + Xanthosine 5'-phosphate ⇌ Diphosphate + AMP + L-Glutamate + GMP  (system)
   Genes: WP_003948547.1
   Note: Included by getKEGGModelFromOrganism (using HMMs)

11. 5'-Phosphoribosylformylglycinamide:L-glutamine amido-ligase (ADP-forming), EC 6.3.5.3
   H2O + ATP + L-Glutamine + 5'-Phosphoribosyl-N-formylglycinamide ⇌ ADP + Orthophosphate + L-Glutamate + 2-(Formamido)-N1-(5'-phosphoribosyl)acetamidine  (system)
   Genes: WP_003949534.1
   Note: Included by getKEGGModelFromOrganism (using HMMs)

12. 2-(Formamido)-N1-(5-phosphoribosyl)acetamidine cyclo-ligase (ADP-forming), EC 6.3.3.1
   ATP + 2-(Formamido)-N1-(5'-phosphoribosyl)acetamidine ⇌ ADP + Orthophosphate + Aminoimidazole ribotide  (system)
   Genes: WP_003949537.1 or WP_003949522.1
   Note: Included by getKEGGModelFromOrganism (using HMMs)

13. 5-amino-1-(5-phospho-D-ribosyl)imidazole:carbon-dioxide ligase (ADP-forming), EC 6.3.4.18
   ATP + HCO3- + Aminoimidazole ribotide ⇌ ADP + Orthophosphate + 5-Carboxyamino-1-(5-phospho-D-ribosyl)imidazole  (system)
   Genes: WP_075986466.1
   Note: Included by getKEGGModelFromOrganism (using HMMs)

14. 5-carboxyamino-1-(5-phospho-D-ribosyl)imidazole carboxymutase, EC 5.4.99.18
   5-Carboxyamino-1-(5-phospho-D-ribosyl)imidazole ⇌ 1-(5-Phospho-D-ribosyl)-5-amino-4-imidazolecarboxylate  (system)
   Genes: WP_044474806.1
   Note: Included by getKEGGModelFromOrganism (using HMMs)

15. 1-(5-Phosphoribosyl)-5-amino-4-carboxyimidazole:L-aspartate ligase (ADP-forming), EC 6.3.2.6
   ATP + L-Aspartate + 1-(5-Phospho-D-ribosyl)-5-amino-4-imidazolecarboxylate ⇌ ADP + Orthophosphate + 1-(5'-Phosphoribosyl)-5-amino-4-(N-succinocarboxamide)-imidazole  (system)
   Genes: WP_003949526.1 or WP_003949522.1
   Note: Included by getKEGGModelFromOrganism (using HMMs)

16. 1-(5'-Phosphoribosyl)-5-amino-4-(N-succinocarboxamide)-imidazole AMP-lyase, EC 4.3.2.2
   1-(5'-Phosphoribosyl)-5-amino-4-(N-succinocarboxamide)-imidazole ⇌ Fumarate + 1-(5'-Phosphoribosyl)-5-amino-4-imidazolecarboxamide  (system)
   Genes: WP_003946837.1
   Note: Included by getKEGGModelFromOrganism (using HMMs)

17. N6-(1,2-dicarboxyethyl)AMP AMP-lyase (fumarate-forming), EC 4.3.2.2
   N6-(1,2-Dicarboxyethyl)-AMP ⇌ AMP + Fumarate  (system)
   Genes: WP_003946837.1
   Note: Included by getKEGGModelFromOrganism (using HMMs)

18. 1-(5'-Phosphoribosyl)-5-amino-4-imidazolecarboxamide:pyrophosphate phosphoribosyltransferase, EC 2.4.2.7
   Diphosphate + 1-(5'-Phosphoribosyl)-5-amino-4-imidazolecarboxamide ⇌ 5-Phospho-alpha-D-ribose 1-diphosphate + 5-Amino-4-imidazolecarboxyamide  (system)
   Genes: WP_010636563.1
   Note: Included by getKEGGModelFromOrganism (using HMMs)

19. IMP:diphosphate phospho-D-ribosyltransferase, EC 2.4.2.8
   Diphosphate + IMP ⇌ 5-Phospho-alpha-D-ribose 1-diphosphate + Hypoxanthine  (system)
   Genes: WP_008406585.1
   Note: Included by getKEGGModelFromOrganism (using HMMs)

20. GMP:diphosphate 5-phospho-alpha-D-ribosyltransferase, EC 2.4.2.7, 2.4.2.8, 2.4.2.22
   Diphosphate + GMP ⇌ 5-Phospho-alpha-D-ribose 1-diphosphate + Guanine  (system)
   Genes: WP_010636563.1 or WP_008406585.1
   Note: Included by getKEGGModelFromOrganism (using HMMs)

21. XMP:pyrophosphate phosphoribosyltransferase, EC 2.4.2.8, 2.4.2.22
   Diphosphate + Xanthosine 5'-phosphate ⇌ 5-Phospho-alpha-D-ribose 1-diphosphate + Xanthine  (system)
   Genes: WP_008406585.1
   Note: Included by getKEGGModelFromOrganism (using HMMs)

22. Guanine aminohydrolase, EC 3.5.4.3
   H2O + Guanine ⇌ Ammonia + Xanthine  (system)
   Genes: WP_003951714.1
   Note: Included by getKEGGModelFromOrganism (using HMMs)

23. hypoxanthine:NAD+ oxidoreductase, EC 1.17.1.4
   H2O + NAD+ + Hypoxanthine ⇌ NADH + H+ + Xanthine  (system)
   Genes: WP_015506782.1 or WP_003951689.1 or WP_015508287.1 or WP_003951781.1 or WP_003951688.1 or WP_015507188.1 or WP_010640793.1 or WP_015506843.1 or WP_003951687.1 or WP_015506842.1
   Note: Included by getKEGGModelFromOrganism (using HMMs)

24. Hypoxanthine:oxygen oxidoreductase, EC 1.17.3.2
   H2O + Oxygen + Hypoxanthine ⇌ Hydrogen peroxide + Xanthine  (system)
   Genes: WP_015506782.1 or WP_003951689.1 or WP_015508287.1
   Note: Included by getKEGGModelFromOrganism (using HMMs)

25. xanthine:NAD+ oxidoreductase, EC 1.17.1.4
   H2O + NAD+ + Xanthine ⇌ NADH + H+ + Urate  (system)
   Genes: WP_015506782.1 or WP_003951689.1 or WP_015508287.1 or WP_003951781.1 or WP_003951688.1 or WP_015507188.1 or WP_010640793.1 or WP_015506843.1 or WP_003951687.1 or WP_015506842.1
   Note: Included by getKEGGModelFromOrganism (using HMMs)

26. urate:oxygen oxidoreductase, EC 1.7.3.3
   H2O + Oxygen + Urate ⇌ Hydrogen peroxide + 5-Hydroxyisourate  (system)
   Genes: WP_015506865.1
   Note: Included by getKEGGModelFromOrganism (using HMMs)

27. 5-hydroxyisourate amidohydrolase, EC 3.5.2.17
   H2O + 5-Hydroxyisourate ⇌ 5-Hydroxy-2-oxo-4-ureido-2,5-dihydro-1H-imidazole-5-carboxylate  (system)
   Genes: WP_003951712.1
   Note: Included by getKEGGModelFromOrganism (using HMMs)

28. 5-hydroxy-2-oxo-4-ureido-2,5-dihydro-1H-imidazole-5-carboxylate carboxy-lyase [(S)-allantoin-forming], EC 4.1.1.97
   5-Hydroxy-2-oxo-4-ureido-2,5-dihydro-1H-imidazole-5-carboxylate ⇌ CO2 + (S)-Allantoin  (system)
   Genes: WP_015506865.1 or WP_008412272.1
   Note: Included by getKEGGModelFromOrganism (using HMMs)

29. (S)-allantoin amidohydrolase, EC 3.5.2.5
   H2O + (S)-Allantoin ⇌ Allantoate  (system)
   Genes: WP_050777423.1
   Note: Included by getKEGGModelFromOrganism (using HMMs)

30. Allantoate amidinohydrolase, EC 3.5.3.4
   H2O + Allantoate ⇌ Urea + (S)-Ureidoglycolate  (system)
   Genes: WP_003948070.1
   Note: Included by getKEGGModelFromOrganism (using HMMs)

31. Urea amidohydrolase, EC 3.5.1.5
   H2O + Urea ⇌ CO2 + 2 Ammonia  (system)
   Genes: WP_003946816.1 or WP_015507924.1 or WP_015507054.1 or WP_010639708.1 or WP_003946817.1 or WP_015507925.1 or WP_008405589.1
   Note: Included by getKEGGModelFromOrganism (using HMMs)

32. (S)-ureidoglycolate urea-lyase (glyoxylate-forming), EC 4.3.2.3
   (S)-Ureidoglycolate ⇌ Glyoxylate + Urea  (system)
   Genes: WP_003950595.1
   Note: Included by getKEGGModelFromOrganism (using HMMs)

33. (S)-ureidoglycine:glyoxylate aminotransferase, EC 2.6.1.112
   Glyoxylate + (S)-Ureidoglycine → Glycine + Oxalureate  (system)
   Genes: WP_003947419.1
   Note: Included by getKEGGModelFromOrganism (using HMMs)

34. 5-Phospho-D-ribosylamine:glycine ligase (ADP-forming), EC 6.3.4.13
   ATP + Glycine + 5-Phosphoribosylamine ⇌ ADP + Orthophosphate + 5'-Phosphoribosylglycinamide  (system)
   Genes: WP_003949537.1 or WP_003949522.1
   Note: Included by getKEGGModelFromOrganism (using HMMs)

35. 10-formyltetrahydrofolate:5'-phosphoribosylglycinamide formyltransferase, EC 2.1.2.2
   10-Formyltetrahydrofolate + 5'-Phosphoribosylglycinamide ⇌ Tetrahydrofolate + 5'-Phosphoribosyl-N-formylglycinamide  (system)
   Genes: WP_003948500.1 or WP_008410614.1
   Note: Included by getKEGGModelFromOrganism (using HMMs)

36. 10-Formyltetrahydrofolate:5'-phosphoribosyl-5-amino-4-imidazolecarboxamide formyltransferase, EC 2.1.2.3
   10-Formyltetrahydrofolate + 1-(5'-Phosphoribosyl)-5-amino-4-imidazolecarboxamide ⇌ Tetrahydrofolate + 1-(5'-Phosphoribosyl)-5-formamido-4-imidazolecarboxamide  (system)
   Genes: WP_003948500.1
   Note: Included by getKEGGModelFromOrganism (using HMMs)

37. IMP 1,2-hydrolase (decyclizing), EC 2.1.2.3, 3.5.4.10
   H2O + IMP ⇌ 1-(5'-Phosphoribosyl)-5-formamido-4-imidazolecarboxamide  (system)
   Genes: WP_003948500.1
   Note: Included by getKEGGModelFromOrganism (using HMMs)

38. carbamoyl-phosphate:oxamate carbamoyltransferase, EC 2.1.3.5
   Carbamoyl phosphate + Oxamate ⇌ Orthophosphate + Oxalureate  (system)
   Genes: WP_003951012.1 or WP_015507248.1 or WP_015507159.1
   Note: Included by getKEGGModelFromOrganism (using HMMs)

39. allantoate amidinohydrolase (decarboxylating), EC 3.5.3.9
   H2O + Allantoate ⇌ CO2 + Ammonia + (S)-Ureidoglycine  (system)
   Genes: WP_003950383.1
   Note: Included by getKEGGModelFromOrganism (using HMMs)

40. urate,NADH:oxygen oxidoreductase (5-hydroxyisourate forming), EC 1.14.13.113
   NADH + Oxygen + H+ + Urate ⇌ H2O + NAD+ + 5-Hydroxyisourate  (system)
   Genes: WP_003951749.1 or WP_015508210.1
   Note: Included by getKEGGModelFromOrganism (using HMMs)

41. Xanthine:oxygen oxidoreductase, EC 1.17.3.2
   H2O + Oxygen + Xanthine ⇌ Hydrogen peroxide + Urate  (system)
   Genes: WP_015506782.1 or WP_003951689.1 or WP_015508287.1
   Note: Included by getKEGGModelFromOrganism (using HMMs)

42. Xanthosine:orthophosphate ribosyltransferase, EC 2.4.2.1, 2.4.2.-
   Orthophosphate + Xanthosine ⇌ Xanthine + alpha-D-Ribose 1-phosphate  (system)
   Genes: WP_003948360.1
   Note: Included by getKEGGModelFromOrganism (using HMMs)

43. D-Ribose 1,5-phosphomutase, EC 5.4.2.2, 5.4.2.7
   alpha-D-Ribose 1-phosphate ⇌ D-Ribose 5-phosphate  (system)
   Genes: WP_015508239.1 or WP_003948361.1 or WP_003948610.1 or WP_015507215.1
   Note: Included by getKEGGModelFromOrganism (using HMMs)

44. adenosine:phosphate alpha-D-ribosyltransferase, EC 2.4.2.1
   Orthophosphate + Adenosine ⇌ Adenine + alpha-D-Ribose 1-phosphate  (system)
   Genes: WP_003948360.1
   Note: Included by getKEGGModelFromOrganism (using HMMs)

45. Adenine aminohydrolase, EC 3.5.4.2
   H2O + Adenine ⇌ Ammonia + Hypoxanthine  (system)
   Genes: WP_003947980.1
   Note: Included by getKEGGModelFromOrganism (using HMMs)

46. inosine:phosphate alpha-D-ribosyltransferase, EC 2.4.2.1, 2.4.2.15
   Orthophosphate + Inosine ⇌ Hypoxanthine + alpha-D-Ribose 1-phosphate  (system)
   Genes: WP_003948360.1
   Note: Included by getKEGGModelFromOrganism (using HMMs)

47. Deoxyinosine:orthophosphate ribosyltransferase, EC 2.4.2.1, 2.4.2.4
   Orthophosphate + Deoxyinosine ⇌ Hypoxanthine + 2-Deoxy-D-ribose 1-phosphate  (system)
   Genes: WP_003948360.1
   Note: Included by getKEGGModelFromOrganism (using HMMs)

48. Deoxyguanosine:orthophosphate ribosyltransferase, EC 2.4.2.1, 2.4.2.4
   Orthophosphate + Deoxyguanosine ⇌ Guanine + 2-Deoxy-D-ribose 1-phosphate  (system)
   Genes: WP_003948360.1
   Note: Included by getKEGGModelFromOrganism (using HMMs)

49. guanosine:phosphate alpha-D-ribosyltransferase, EC 2.4.2.1, 2.4.2.15
   Orthophosphate + Guanosine ⇌ Guanine + alpha-D-Ribose 1-phosphate  (system)
   Genes: WP_003948360.1
   Note: Included by getKEGGModelFromOrganism (using HMMs)

50. Deoxyadenosine:orthophosphate ribosyltransferase, EC 2.4.2.1
   Orthophosphate + Deoxyadenosine ⇌ Adenine + 2-Deoxy-D-ribose 1-phosphate  (system)
   Genes: WP_003948360.1
   Note: Included by getKEGGModelFromOrganism (using HMMs)

51. ATP:GMP phosphotransferase, EC 2.7.4.8
   ATP + GMP ⇌ ADP + GDP  (system)
   Genes: WP_003947022.1
   Note: Included by getKEGGModelFromOrganism (using HMMs)

52. inosine-5'-phosphate:NADP+ oxidoreductase (aminating);, EC 1.7.1.7
   NADPH + H+ + GMP → NADP+ + Ammonia + IMP  (system)
   Genes: WP_003948566.1 or WP_003947000.1
   Note: Included by getKEGGModelFromOrganism (using HMMs)

53. inosine 5'-monophosphate phosphohydrolase, EC 3.1.3.5, 3.1.3.99
   H2O + IMP ⇌ Orthophosphate + Inosine  (system)
   Genes: WP_015508046.1 or WP_003949063.1 or WP_003951080.1
   Note: Included by getKEGGModelFromOrganism (using HMMs)

54. ATP:inosine 5'-phosphotransferase, EC 2.7.1.73
   ATP + Inosine ⇌ ADP + IMP  (system)
   Genes: WP_003947655.1
   Note: Included by getKEGGModelFromOrganism (using HMMs)

55. IMP:NAD+ oxidoreductase, EC 1.1.1.205
   H2O + NAD+ + IMP ⇌ NADH + H+ + Xanthosine 5'-phosphate  (system)
   Genes: WP_003948566.1
   Note: Included by getKEGGModelFromOrganism (using HMMs)

56. Xanthosine-5'-phosphate:ammonia ligase (AMP-forming), EC 6.3.5.2
   ATP + Ammonia + Xanthosine 5'-phosphate ⇌ Diphosphate + AMP + GMP  (system)
   Genes: WP_003948547.1
   Note: Included by getKEGGModelFromOrganism (using HMMs)

57. guanosine 5'-monophosphate phosphohydrolase, EC 3.1.3.5
   H2O + GMP ⇌ Orthophosphate + Guanosine  (system)
   Genes: WP_015508046.1 or WP_003949063.1 or WP_003951080.1
   Note: Included by getKEGGModelFromOrganism (using HMMs)

58. ATP:guanosine 5'-phosphotransferase, EC 2.7.1.73
   ATP + Guanosine ⇌ ADP + GMP  (system)
   Genes: WP_003947655.1
   Note: Included by getKEGGModelFromOrganism (using HMMs)

59. xanthosine 5'-phosphate phosphohydrolase, EC 3.1.3.5
   H2O + Xanthosine 5'-phosphate ⇌ Orthophosphate + Xanthosine  (system)
   Genes: WP_015508046.1 or WP_003949063.1 or WP_003951080.1
   Note: Included by getKEGGModelFromOrganism (using HMMs)

60. IMP:L-aspartate ligase (GDP-forming), EC 6.3.4.4
   GTP + L-Aspartate + IMP ⇌ Orthophosphate + GDP + N6-(1,2-Dicarboxyethyl)-AMP  (system)
   Genes: WP_003949162.1
   Note: Included by getKEGGModelFromOrganism (using HMMs)

61. Adenosine aminohydrolase, EC 3.5.4.4
   H2O + Adenosine ⇌ Ammonia + Inosine  (system)
   Genes: WP_008403760.1 or WP_003947980.1 or WP_018469803.1
   Note: Included by getKEGGModelFromOrganism (using HMMs)

62. adenosine 5'-monophosphate phosphohydrolase, EC 3.1.3.5
   H2O + AMP ⇌ Orthophosphate + Adenosine  (system)
   Genes: WP_015508046.1 or WP_003949063.1 or WP_003951080.1
   Note: Included by getKEGGModelFromOrganism (using HMMs)

63. ATP:pyruvate 2-O-phosphotransferase, EC 2.7.1.40
   ATP + Pyruvate ⇌ ADP + Phosphoenolpyruvate  (system)
   Genes: WP_003947512.1 or WP_003950936.1
   Note: Included by getKEGGModelFromOrganism (using HMMs)

64. GTP:pyruvate 2-O-phosphotransferase, EC 2.7.1.40
   Pyruvate + GTP ⇌ GDP + Phosphoenolpyruvate  (system)
   Genes: WP_003947512.1 or WP_003950936.1
   Note: Included by getKEGGModelFromOrganism (using HMMs)

65. dATP:pyruvate 2-O-phosphotransferase, EC 2.7.1.40
   Pyruvate + dATP ⇌ Phosphoenolpyruvate + dADP  (system)
   Genes: WP_003947512.1 or WP_003950936.1
   Note: Included by getKEGGModelFromOrganism (using HMMs)

66. dGTP:pyruvate 2-O-phosphotransferase, EC 2.7.1.40
   Pyruvate + dGTP ⇌ Phosphoenolpyruvate + dGDP  (system)
   Genes: WP_003947512.1 or WP_003950936.1
   Note: Included by getKEGGModelFromOrganism (using HMMs)

67. ATP:dGDP phosphotransferase, EC 2.7.4.6
   ATP + dGDP ⇌ ADP + dGTP  (system)
   Genes: WP_003948041.1
   Note: Included by getKEGGModelFromOrganism (using HMMs)

68. 2'-Deoxyguanosine 5'-triphosphate diphosphohydrolase, EC 3.6.1.-
   H2O + dGTP → Diphosphate + dGMP  (system)
   Genes: WP_037629993.1
   Note: Included by getKEGGModelFromOrganism (using HMMs)

69. 2'-deoxyguanosine 5'-monophosphate phosphohydrolase, EC 3.1.3.5, 3.1.3.89
   H2O + dGMP ⇌ Orthophosphate + Deoxyguanosine  (system)
   Genes: WP_015508046.1 or WP_003949063.1 or WP_003951080.1
   Note: Included by getKEGGModelFromOrganism (using HMMs)

70. ATP:dGMP phosphotransferase, EC 2.7.4.8, 2.7.4.12
   ATP + dGMP ⇌ ADP + dGDP  (system)
   Genes: WP_003947022.1
   Note: Included by getKEGGModelFromOrganism (using HMMs)

71. 2'-Deoxyguanosine 5'-diphosphate:oxidized-thioredoxin 2'-oxidoreductase, EC 1.17.4.1
   H2O + Thioredoxin disulfide + dGDP ⇌ GDP + Thioredoxin  (system)
   Genes: WP_003950765.1 or WP_015506989.1 or WP_003950764.1
   Note: Included by getKEGGModelFromOrganism (using HMMs)

72. 2'-Deoxyadenosine 5'-diphosphate:oxidized-thioredoxin 2'-oxidoreductase, EC 1.17.4.1
   H2O + dADP + Thioredoxin disulfide ⇌ ADP + Thioredoxin  (system)
   Genes: WP_003950765.1 or WP_015506989.1 or WP_003950764.1
   Note: Included by getKEGGModelFromOrganism (using HMMs)

73. dGTP triphosphohydrolase, EC 3.1.5.1
   H2O + dGTP → Deoxyguanosine + Triphosphate  (system)
   Genes: WP_003947895.1
   Note: Included by getKEGGModelFromOrganism (using HMMs)

74. ATP:dADP phosphotransferase, EC 2.7.4.6
   ATP + dADP ⇌ ADP + dATP  (system)
   Genes: WP_003948041.1
   Note: Included by getKEGGModelFromOrganism (using HMMs)

75. ATP:dAMP phosphotransferase, EC 2.7.4.3, 2.7.4.11
   ATP + dAMP ⇌ ADP + dADP  (system)
   Genes: WP_003948622.1
   Note: Included by getKEGGModelFromOrganism (using HMMs)

76. ATP:GDP phosphotransferase, EC 2.7.4.6
   ATP + GDP ⇌ ADP + GTP  (system)
   Genes: WP_003948041.1
   Note: Included by getKEGGModelFromOrganism (using HMMs)

77. GTP diphosphohydrolase (diphosphate-forming);, EC 3.6.1.8, 3.6.1.-
   H2O + GTP → Diphosphate + GMP  (system)
   Genes: WP_037629993.1 or WP_003950345.1
   Note: Included by getKEGGModelFromOrganism (using HMMs)

78. ATP:GTP 3'-diphosphotransferase, EC 2.7.6.5
   ATP + GTP → AMP + Guanosine 3'-diphosphate 5'-triphosphate  (system)
   Genes: WP_010636562.1
   Note: Included by getKEGGModelFromOrganism (using HMMs)

79. guanosine 3'-diphosphate 5'-triphosphate 5'-phosphohydrolase, EC 3.6.1.11, 3.6.1.40
   H2O + Guanosine 3'-diphosphate 5'-triphosphate ⇌ Orthophosphate + Guanosine 3',5'-bis(diphosphate)  (system)
   Genes: WP_003950352.1
   Note: Included by getKEGGModelFromOrganism (using HMMs)

80. guanosine-3',5'-bis(diphosphate) 3'-diphosphohydrolase, EC 3.1.7.2
   H2O + Guanosine 3',5'-bis(diphosphate) ⇌ Diphosphate + GDP  (system)
   Genes: WP_010636562.1
   Note: Included by getKEGGModelFromOrganism (using HMMs)

81. GTP diphosphate-lyase (cyclizing; 3',5'-cyclic-GMP-forming), EC 4.6.1.1, 4.6.1.2
   GTP → Diphosphate + 3',5'-Cyclic GMP  (system)
   Genes: WP_015508342.1
   Note: Included by getKEGGModelFromOrganism (using HMMs)

82. ATP:IDP phosphotransferase, EC 2.7.4.6
   ATP + IDP ⇌ ADP + ITP  (system)
   Genes: WP_003948041.1
   Note: Included by getKEGGModelFromOrganism (using HMMs)

83. Inosine 5'-triphosphate pyrophosphohydrolase, EC 3.6.1.8, 3.6.1.66, 3.6.1.-
   H2O + ITP → Diphosphate + IMP  (system)
   Genes: WP_037629993.1 or WP_003950345.1
   Note: Included by getKEGGModelFromOrganism (using HMMs)

84. ADP-ribose ribophosphohydrolase, EC 3.6.1.13, 3.6.1.21, 3.6.1.53, 3.6.1.-
   H2O + ADP-ribose → AMP + D-Ribose 5-phosphate  (system)
   Genes: WP_008415359.1
   Note: Included by getKEGGModelFromOrganism (using HMMs)

85. 2'-deoxyadenosine 5'-monophosphate phosphohydrolase, EC 3.1.3.5, 3.1.3.89
   H2O + dAMP ⇌ Orthophosphate + Deoxyadenosine  (system)
   Genes: WP_015508046.1 or WP_003949063.1 or WP_003951080.1
   Note: Included by getKEGGModelFromOrganism (using HMMs)

86. Deoxyadenosine aminohydrolase, EC 3.5.4.4
   H2O + Deoxyadenosine ⇌ Ammonia + Deoxyinosine  (system)
   Genes: WP_008403760.1 or WP_003947980.1 or WP_018469803.1
   Note: Included by getKEGGModelFromOrganism (using HMMs)

87. XTP pyrophosphohydrolase;, EC 3.6.1.66, 3.6.1.-
   H2O + XTP → Diphosphate + Xanthosine 5'-phosphate  (system)
   Genes: WP_037629993.1
   Note: Included by getKEGGModelFromOrganism (using HMMs)

88. ATP:dIDP phosphotransferase, EC 2.7.4.6
   ATP + dIDP ⇌ ADP + dITP  (system)
   Genes: WP_003948041.1
   Note: Included by getKEGGModelFromOrganism (using HMMs)

89. 2'-Deoxyinosine-5'-triphosphate pyrophosphohydrolase;, EC 3.6.1.66, 3.6.1.-
   H2O + dITP → Diphosphate + 2'-Deoxyinosine 5'-phosphate  (system)
   Genes: WP_037629993.1
   Note: Included by getKEGGModelFromOrganism (using HMMs)

90. 2',3'-Cyclic AMP 3'-nucleotidohydrolase, EC 3.1.4.16
   H2O + 2',3'-Cyclic AMP → 3'-AMP  (system)
   Genes: WP_015508046.1 or WP_003949063.1
   Note: Included by getKEGGModelFromOrganism (using HMMs)

91. adenosine 3'-phosphate phosphohydrolase, EC 3.1.3.6
   H2O + 3'-AMP → Orthophosphate + Adenosine  (system)
   Genes: WP_015508046.1 or WP_003949063.1
   Note: Included by getKEGGModelFromOrganism (using HMMs)

92. 2',3'-Cyclic GMP 3'-nucleotidohydrolase, EC 3.1.4.16
   H2O + 2',3'-Cyclic GMP → Guanosine 3'-phosphate  (system)
   Genes: WP_015508046.1 or WP_003949063.1
   Note: Included by getKEGGModelFromOrganism (using HMMs)

93. Guanosine 3'-phosphate phosphohydrolase, EC 3.1.3.6
   H2O + Guanosine 3'-phosphate → Orthophosphate + Guanosine  (system)
   Genes: WP_015508046.1 or WP_003949063.1
   Note: Included by getKEGGModelFromOrganism (using HMMs)

94. oxamate amidohydrolase, EC 3.5.1.126
   H2O + Oxamate ⇌ Ammonia + Oxalate  (system)
   Genes: WP_015506814.1 or WP_003951869.1
   Note: Included by getKEGGModelFromOrganism (using HMMs)

95. ATP:adenylylsulfate 3'-phosphotransferase, EC 2.7.1.25
   ATP + Adenylyl sulfate ⇌ ADP + 3'-Phosphoadenylyl sulfate  (system)
   Genes: WP_003951630.1 or WP_003951628.1
   Note: Included by getKEGGModelFromOrganism (using HMMs)

96. ATP:sulfate adenylyltransferase, EC 2.7.7.4
   ATP + Sulfate ⇌ Diphosphate + Adenylyl sulfate  (system)
   Genes: WP_003951630.1 or WP_003951628.1 or WP_003951629.1
   Note: Included by getKEGGModelFromOrganism (using HMMs)

97. APS:ATP adenylyltransferase, EC 2.7.7.53
   ATP + Adenylyl sulfate → Sulfate + P1,P4-Bis(5'-adenosyl)tetraphosphate  (system)
   Genes: WP_015508162.1
   Note: Included by getKEGGModelFromOrganism (using HMMs)

Genes: WP_003948144.1, WP_003951459.1, WP_003950345.1, WP_015508342.1, WP_015508162.1, WP_003948622.1, WP_003946816.1, WP_015507924.1, WP_015507054.1, WP_010639708.1, WP_003946817.1, WP_015507925.1, WP_008405589.1, WP_008408441.1, WP_015508046.1, WP_003949063.1, WP_003951080.1, WP_010636563.1, WP_008406585.1, WP_003947512.1, WP_003950936.1, WP_003948041.1, WP_003947022.1, WP_010636562.1, WP_037629993.1, WP_003951630.1, WP_003951628.1, WP_003951629.1, WP_003950595.1, WP_003950293.1, WP_008415359.1, WP_015508239.1, WP_003948361.1, WP_003948610.1, WP_015507215.1, WP_008409757.1, WP_003946837.1, WP_003948500.1, WP_003948566.1, WP_003947655.1, WP_003947000.1, WP_003949162.1, WP_003948547.1, WP_003947980.1, WP_008403760.1, WP_018469803.1, WP_003948360.1, WP_003951714.1, WP_015506782.1, WP_003951689.1, WP_015508287.1, WP_003951781.1, WP_003951688.1, WP_015507188.1, WP_010640793.1, WP_015506843.1, WP_003951687.1, WP_015506842.1, WP_003947895.1, WP_003950765.1, WP_015506989.1, WP_003950764.1, WP_015506865.1, WP_003948070.1, WP_003950383.1, WP_050777423.1, WP_003951012.1, WP_015507248.1, WP_015507159.1, WP_003950352.1, WP_003949537.1, WP_003949522.1, WP_008410614.1, WP_003949534.1, WP_003949526.1, WP_003951712.1, WP_008412272.1, WP_075986466.1, WP_044474806.1, WP_003951749.1, WP_015508210.1, WP_003947419.1, WP_015506814.1, WP_003951869.1

Subsystem: Purine metabolism